AGORA2 Salmonella enterica subsp enterica serovar Enteritidis str SE8a: NAD metabolism
Organism: Salmonella enterica subsp enterica serovar Enteritidis str SE8a
19 reactions and 29 genes.

reaction | equation | compartment | EC | gene rule | PMID
ASPO1: L-aspartate oxidase | L-aspartate + H2O + O2 => Hydrogen peroxide + Ammonium + Oxaloacetate | cytosol | 1.4.3.16 | WP_000989184.1 or SEE8A_RS31075 | -
ASPO5: L-aspartate oxidase | L-aspartate + Fumarate => H+ + Iminoaspartate + Succinate | cytosol | 1.4.3.16 | - | -
QULNS: quinolinate synthase | Dihydroxyacetone phosphate + Iminoaspartate => 2 H2O + phosphate + quinolinate(2-) | cytosol | 4.1.99.- | 696870.3.326.peg | -
NNDPR: Nicotinate-Nucleotide Diphosphorylase (Carboxylating) | 2 H+ + 5-Phospho-alpha-D-ribose 1-diphosphate + quinolinate(2-) => CO2 + Nicotinate D-ribonucleotide + Diphosphate | cytosol | 2.4.2.19 | 696870.3.4316.peg | -
NNATr: Nicotinate-Nucleotide Adenylyltransferase | ATP + H+ + Nicotinate D-ribonucleotide => Deamino-NAD+ + Diphosphate | cytosol | 2.7.7.1, 2.7.7.18 | 696870.3.2248_4.peg | -
NADS1: NAD synthase (nh3) | ATP + Deamino-NAD+ + Ammonium => AMP + H+ + NAD+ + Diphosphate | cytosol | 6.3.1.5, 6.3.5.1 | 696870.3.4529.peg | -
NADS2: NAD Synthase (Glutamine-Hydrolysing) | ATP + Deamino-NAD+ + L-glutamine + H2O => AMP + L-glutamate + H+ + NAD+ + Diphosphate | cytosol | 6.3.5.1 | WP_000970028.1 | -
NNDMBRT: Nicotinate-nucleotide dimethylbenzimidazole phosphoribosyltransferase | 5,6-Dimethylbenzimidazole + Nicotinate D-ribonucleotide => N1-(5-Phospho-alpha-D-ribosyl)-5,6-dimethylbenzimidazole + H+ + Nicotinate | cytosol | 2.4.2.21 | WP_001193983.1 or SEE8A_RS30035 | -
NAPRT: NAPRTase | H+ + Nicotinate + 5-Phospho-alpha-D-ribose 1-diphosphate => Nicotinate D-ribonucleotide + Diphosphate | cytosol | 2.4.2.11 | SEE8A_RS28340 or WP_000191404.1 | -
NT5C: Nicotinate D-Ribonucleotide Phosphohydrolase | H2O + Nicotinate D-ribonucleotide => Nicotinate D-ribonucleoside + phosphate | cytosol | 3.1.3.-, 3.1.3.5 | SEE8A_RS34505 or SEE8A_RS29095 or SEE8A_RS39715 | -
NP1_r: nucleotide phosphatase | H+ + Nicotinate + alpha-D-Ribose 1-phosphate <=> Nicotinate D-ribonucleoside + phosphate | cytosol | 2.4.2.1 | SEE8A_RS40485 or (WP_000224865.1 or WP_001119748.1) | -
ASPO6: L-aspartate oxidase | L-aspartate + O2 => Hydrogen peroxide + H+ + Iminoaspartate | cytosol | 1.4.3.16 | 696870.3.1313.peg | -
NADK: NAD Kinase | ATP + NAD+ => ADP + H+ + NADP+ | cytosol | 2.7.1.23 | SEE8A_RS38665 | -
NADK2: NAD kinase (dTTP) | dTTP + NAD+ => dTDP + H+ + NADP+ | cytosol | 2.7.1.23 | SEE8A_RS38665 | -
NMNAT: nicotinamide-nucleotide adenylyltransferase | ATP + H+ + NMN => NAD+ + Diphosphate | cytosol | 2.7.7.1, 2.7.7.18 | SEE8A_RS40455 or SEE8A_RS35295 | -
NMNPH: NMN phosphatase | ADP + H+ + NMN => ATP + N-Ribosylnicotinamide | cytosol | 3.1.3.2 | SEE8A_RS40455 or SEE8A_RS29155 | -
PNP: Purine-Nucleoside Phosphorylase | phosphate + N-Ribosylnicotinamide <=> H+ + Nicotinamide + alpha-D-Ribose 1-phosphate | cytosol | 2.4.2.-, 2.4.2.1 | SEE8A_RS40485 or (WP_000224865.1 or WP_001119748.1) | -
NNAM: nicotinamidase | H2O + Nicotinamide => Nicotinate + Ammonium | cytosol | 3.5.1.19 | SEE8A_RS44185 or WP_000106464.1 | -
THD1: NAD(P) transhydrogenase (B-specific) | NAD+ + NADPH <=> NADH + NADP+ | cytosol | 1.6.1.1 | (SEE8A_RS34620 or WP_001120789.1) or SEE8A_RS38335 or (WP_000014056.1 or SEE8A_RS38330) | -